Core_model_1_0_0_alpha (Subasree514/Flux_Simulations): Reactions with no subsystem (part 1 of 2)
Organism: an organism or community that the file does not name
369 reactions.

reaction | equation | compartment | EC | gene rule | PMID
10_FORMYL_THF_pc | 10-FORMYL-THF [plastid] <-> 10-FORMYL-THF [cytoplasm] | several | - | - | -
1.1.1.178-RXN | 2-METHYL-3-HYDROXY-BUTYRYL-COA + NAD -> 2-METHYL-ACETO-ACETYL-COA + NADH + H+ | peroxisome | - | - | -
2-METHYL-ACETO-ACETYL-COA_xc | 2-METHYL-ACETO-ACETYL-COA [peroxisome] <-> 2-METHYL-ACETO-ACETYL-COA [cytoplasm] | several | - | - | -
2-METHYL-ACETO-ACETYL-COA_mc | 2-METHYL-ACETO-ACETYL-COA [mitochondrion] <-> 2-METHYL-ACETO-ACETYL-COA [cytoplasm] | several | - | - | -
1.1.1.255-RXN_c | D-Mannitol + NAD -> MANNOSE + NADH + H+ | cytoplasm | - | - | -
HEXOKINASE-RXN MANNOSE c | ATP + MANNOSE -> ADP + MANNOSE-6P + H+ | cytoplasm | - | - | -
2K-ADIPATE_mc | 2K-ADIPATE [mitochondrion] <-> 2K-ADIPATE [cytoplasm] | several | - | - | -
2-METHYLACYL-COA-DEHYDROGENASE-RXN:2-methylacyl-CoA dehydrogenase | 2-METHYL-BUTYRYL-COA [mitochondrion] + UBIQUINONE [mitochondrion innermembrane interacting with cristal space] -> (E)-2-methylcrotonoyl-CoA [mitochondrion] + UBIQUINOL [mitochondrion innermembrane interacting with cristal space] | several | 1.3.99.12 | - | -
2-METHYL-3-HYDROXY-BUTYRYL-COA_mc | 2-METHYL-3-HYDROXY-BUTYRYL-COA [mitochondrion] <-> 2-METHYL-3-HYDROXY-BUTYRYL-COA [cytoplasm] | several | - | - | -
2-METHYL-3-HYDROXY-BUTYRYL-COA_xc | 2-METHYL-3-HYDROXY-BUTYRYL-COA [peroxisome] <-> 2-METHYL-3-HYDROXY-BUTYRYL-COA [cytoplasm] | several | - | - | -
3_HYDROXY_PROPIONATE_mc | 3-HYDROXY-PROPIONATE [mitochondrion] <-> 3-HYDROXY-PROPIONATE [cytoplasm] | several | - | - | -
3_HYDROXY_PROPIONATE_xc | 3-HYDROXY-PROPIONATE [peroxisome] <-> 3-HYDROXY-PROPIONATE [cytoplasm] | several | - | - | -
4_AMINO_BUTYRATE_mc | 4-AMINO-BUTYRATE [mitochondrion] <-> 4-AMINO-BUTYRATE [cytoplasm] | several | - | - | -
4_AMINO_BUTYRATE_PROTON_vc | 4-AMINO-BUTYRATE [cytoplasm] + H+ [vacuole] -> 4-AMINO-BUTYRATE [vacuole] + H+ [cytoplasm] | several | - | - | -
4_AMINO_BUTYRATE_PROTON_rev_vc | 4-AMINO-BUTYRATE [vacuole] + H+ [vacuole] -> 4-AMINO-BUTYRATE [cytoplasm] + H+ [cytoplasm] | several | - | - | -
AraCoreBiomass | 0.0963597 4-AMINO-BUTYRATE [cytoplasm] + 0.88 CAII [vacuole] + 5.24035 CELLULOSE [cytoplasm] + 0.263721 Citrate [cytoplasm] + 0.00569181 Fumarate [cytoplasm] + 0.348854 L-Glutamine [cytoplasm] + 0.317162 L-Glutamate [cytoplasm] + 0.352527 GLYCEROL-3P [cytoplasm] + 1.8 KI [vacuole] + 0.455158 L-ALPHA-ALANINE [cytoplasm] + 0.0936481 L-ASPARTATE [cytoplasm] + 0.429659 L-Malate [cytoplasm] + 0.58 MGII [vacuole] + 0.771152 Palmitate [cytoplasm] + 0.737378 STARCH [plastid] + 0.140571 Sucrose [cytoplasm] + 0.066457 Succinate [cytoplasm] + 1.13494 XYLAN [cytoplasm] + 0.45611 pALA [cytoplasm] + 0.248709 pARG [cytoplasm] + 0.244231 pASN [cytoplasm] + 0.244231 pASP [cytoplasm] + 0.29439 pGLN [cytoplasm] + 0.29439 pGLU [cytoplasm] + 0.206566 pGLY [cytoplasm] + 0.0787758 pHIS [cytoplasm] + 0.164931 pILE [cytoplasm] + 0.359404 pLEU [cytoplasm] + 0.256442 pLYS [cytoplasm] + 0.108684 pMET [cytoplasm] + 0.237379 pPHE [cytoplasm] + 0.364526 pSER [cytoplasm] + 0.206566 pTHR [cytoplasm] + 0.165404 pTYR [cytoplasm] + 0.312042 pVAL [cytoplasm] -> | several | - | - | -
Phloem output | 0.00229703 4-AMINO-BUTYRATE [cytoplasm] + 0.00041867 L-Arginine [cytoplasm] + 0.00150495 L-Asparagine [cytoplasm] + 0.00041867 L-Cysteine [cytoplasm] + 0.0792079 FRU [cytoplasm] + 0.0693069 beta-D-Glucose [cytoplasm] + 0.0240792 L-Glutamine [cytoplasm] + 0.0124356 L-Glutamate [cytoplasm] + 0.000712871 Glycine [cytoplasm] + 0.00041867 L-Histidine [cytoplasm] + 0.00174257 L-Isoleucine [cytoplasm] + 0.00205941 L-Leucine [cytoplasm] + 0.00221782 L-Lysine [cytoplasm] + 0.00388119 L-ALPHA-ALANINE [cytoplasm] + 0.0060198 L-ASPARTATE [cytoplasm] + 0.00041867 L-Methionine [cytoplasm] + 0.00570297 L-Phenylalanine [cytoplasm] + 0.960396 H+ [extracellular] + 0.00041867 L-Proline [cytoplasm] + 0.0039604 L-Serine [cytoplasm] + 0.732673 Sucrose [cytoplasm] + 0.00689109 L-Threonine [cytoplasm] + 0.00041867 L-Tryptophan [cytoplasm] + 0.00041867 L-Tyrosine [cytoplasm] + 0.00277228 L-Valine [cytoplasm] -> 0.960396 H+ [cytoplasm] | several | - | - | -
5_METHYL_THF_pc | 5-METHYL-THF [plastid] <-> 5-METHYL-THF [cytoplasm] | several | - | - | -
ACETALD_mc | Acetaldehyde [mitochondrion] <-> Acetaldehyde [cytoplasm] | several | - | - | -
ACET_mc | Acetate [mitochondrion] <-> Acetate [cytoplasm] | several | - | - | -
ACET_pc | Acetate [plastid] <-> Acetate [cytoplasm] | several | - | - | -
ACET_xc | Acetate [peroxisome] <-> Acetate [cytoplasm] | several | - | - | -
ADENOSINE-KINASE-RXN:Adenosine kinase | Adenosine + ATP -> ADP + AMP + H+ | cytoplasm | 2.7.1.20 | - | -
ADP_pc | ADP [plastid] <-> ADP [cytoplasm] | several | - | - | -
AMP_ATP_xc | AMP [peroxisome] + ATP [cytoplasm] <-> AMP [cytoplasm] + ATP [peroxisome] | several | - | - | -
AMP_pc | AMP [plastid] <-> AMP [cytoplasm] | several | - | - | -
ARG_mc | L-Arginine [mitochondrion] <-> L-Arginine [cytoplasm] | several | - | - | -
ARG_CITRULLINE_mc | L-Arginine [mitochondrion] + L-CITRULLINE [cytoplasm] <-> L-Arginine [cytoplasm] + L-CITRULLINE [mitochondrion] | several | - | - | -
ARG_HIS_mc | L-Arginine [mitochondrion] + L-Histidine [cytoplasm] <-> L-Arginine [cytoplasm] + L-Histidine [mitochondrion] | several | - | - | -
ARG_LYS_mc | L-Arginine [mitochondrion] + L-Lysine [cytoplasm] <-> L-Arginine [cytoplasm] + L-Lysine [mitochondrion] | several | - | - | -
ARG_ORNITHINE_mc | L-Arginine [mitochondrion] + L-ORNITHINE [cytoplasm] <-> L-Arginine [cytoplasm] + L-ORNITHINE [mitochondrion] | several | - | - | -
ARG_PROTON_vc | L-Arginine [cytoplasm] + H+ [vacuole] -> L-Arginine [vacuole] + H+ [cytoplasm] | several | - | - | -
ARG_PROTON_rev_vc | L-Arginine [vacuole] + H+ [vacuole] -> L-Arginine [cytoplasm] + H+ [cytoplasm] | several | - | - | -
ARG_pc | L-Arginine [plastid] <-> L-Arginine [cytoplasm] | several | - | - | -
HIS_ORNITHINE_mc | L-Histidine [mitochondrion] + L-ORNITHINE [cytoplasm] <-> L-Histidine [cytoplasm] + L-ORNITHINE [mitochondrion] | several | - | - | -
HIS_CITRULLINE_mc | L-Histidine [mitochondrion] + L-CITRULLINE [cytoplasm] <-> L-Histidine [cytoplasm] + L-CITRULLINE [mitochondrion] | several | - | - | -
HIS_PROTON_vc | L-Histidine [cytoplasm] + H+ [vacuole] -> L-Histidine [vacuole] + H+ [cytoplasm] | several | - | - | -
HIS_PROTON_rev_vc | L-Histidine [vacuole] + H+ [vacuole] -> L-Histidine [cytoplasm] + H+ [cytoplasm] | several | - | - | -
HIS_pc | L-Histidine [plastid] <-> L-Histidine [cytoplasm] | several | - | - | -
ORNITHINE_CITRULLINE_mc | L-CITRULLINE [cytoplasm] + L-ORNITHINE [mitochondrion] <-> L-CITRULLINE [mitochondrion] + L-ORNITHINE [cytoplasm] | several | - | - | -
LYS_ORNITHINE_mc | L-Lysine [mitochondrion] + L-ORNITHINE [cytoplasm] <-> L-Lysine [cytoplasm] + L-ORNITHINE [mitochondrion] | several | - | - | -
1.5.1.8-RXN | 2-KETOGLUTARATE + L-Lysine + NADPH + H+ -> NADP + Saccharopine + H2O | cytoplasm | - | - | -
1.5.1.9-RXN | NAD + Saccharopine + H2O -> Allysine + L-Glutamate + NADH + H+ | cytoplasm | - | - | -
GLN_GLU_mc | L-Glutamine [mitochondrion] + L-Glutamate [cytoplasm] <-> L-Glutamine [cytoplasm] + L-Glutamate [mitochondrion] | several | - | - | -
GLN_GLU_pc | L-Glutamine [plastid] + L-Glutamate [cytoplasm] <-> L-Glutamine [cytoplasm] + L-Glutamate [plastid] | several | - | - | -
GLN_PROTON_vc | L-Glutamine [cytoplasm] + H+ [vacuole] -> L-Glutamine [vacuole] + H+ [cytoplasm] | several | - | - | -
GLN_PROTON_rev_vc | L-Glutamine [vacuole] + H+ [vacuole] -> L-Glutamine [cytoplasm] + H+ [cytoplasm] | several | - | - | -
GLT_MAL_pc | L-Glutamate [plastid] + L-Malate [cytoplasm] <-> L-Glutamate [cytoplasm] + L-Malate [plastid] | several | - | - | -
GLT_PROTON_vc | L-Glutamate [cytoplasm] + H+ [vacuole] -> L-Glutamate [vacuole] + H+ [cytoplasm] | several | - | - | -
GLT_PROTON_rev_vc | L-Glutamate [vacuole] + H+ [vacuole] -> L-Glutamate [cytoplasm] + H+ [cytoplasm] | several | - | - | -
GLT_xc | L-Glutamate [peroxisome] <-> L-Glutamate [cytoplasm] | several | - | - | -
L_ASPARTATE_GLU_mc | L-Glutamate [cytoplasm] + L-ASPARTATE [mitochondrion] <-> L-Glutamate [mitochondrion] + L-ASPARTATE [cytoplasm] | several | - | - | -
CYSTEINE-AMINOTRANSFERASE-RXN | 2-KETOGLUTARATE + L-Cysteine <-> 3-MERCAPTO-PYRUVATE + L-Glutamate | mitochondrion | - | - | -
MercaptoPyruvateSulfurtransferase_m | 3-MERCAPTO-PYRUVATE + GSH -> S-sulfanylglutathione + Pyruvate | mitochondrion | - | - | -
RXN-13161 | S-sulfanylglutathione + OXYGEN-MOLECULE + H2O -> GSH + 2 H+ + Sulfite | mitochondrion | - | - | -
PYRUVATE_PROTON_mc | H+ [mitochondrion] + Pyruvate [mitochondrion] <-> H+ [cytoplasm] + Pyruvate [cytoplasm] | several | - | - | -
PYRUVATE_pc | Pyruvate [plastid] <-> Pyruvate [cytoplasm] | several | - | - | -
PRO_GLU_mc | L-Glutamate [cytoplasm] + L-Proline [mitochondrion] <-> L-Glutamate [mitochondrion] + L-Proline [cytoplasm] | several | - | - | -
PRO_PROTON_vc | H+ [vacuole] + L-Proline [cytoplasm] -> H+ [cytoplasm] + L-Proline [vacuole] | several | - | - | -
PRO_PROTON_rev_vc | H+ [vacuole] + L-Proline [vacuole] -> H+ [cytoplasm] + L-Proline [cytoplasm] | several | - | - | -
PRO_mc | L-Proline [mitochondrion] <-> L-Proline [cytoplasm] | several | - | - | -
L_ASPARTATE_PROTON_vc | L-ASPARTATE [cytoplasm] + H+ [vacuole] -> L-ASPARTATE [vacuole] + H+ [cytoplasm] | several | - | - | -
L_ASPARTATE_PROTON_rev_vc | L-ASPARTATE [vacuole] + H+ [vacuole] -> L-ASPARTATE [cytoplasm] + H+ [cytoplasm] | several | - | - | -
L_ASPARTATE_pc | L-ASPARTATE [plastid] <-> L-ASPARTATE [cytoplasm] | several | - | - | -
L_ASPARTATE_xc | L-ASPARTATE [peroxisome] <-> L-ASPARTATE [cytoplasm] | several | - | - | -
2KG_MAL_pc | 2-KETOGLUTARATE [plastid] + L-Malate [cytoplasm] <-> 2-KETOGLUTARATE [cytoplasm] + L-Malate [plastid] | several | - | - | -
2KG_ACONITATE_mc | 2-KETOGLUTARATE [mitochondrion] + CIS-ACONITATE [cytoplasm] + H+ [cytoplasm] <-> 2-KETOGLUTARATE [cytoplasm] + CIS-ACONITATE [mitochondrion] + H+ [mitochondrion] | several | - | - | -
2KG_CIT_mc | 2-KETOGLUTARATE [mitochondrion] + Citrate [cytoplasm] + H+ [cytoplasm] <-> 2-KETOGLUTARATE [cytoplasm] + Citrate [mitochondrion] + H+ [mitochondrion] | several | - | - | -
2KG_ISOCITRATE_mc | 2-KETOGLUTARATE [mitochondrion] + H+ [cytoplasm] + THREO-DS-ISO-CITRATE [cytoplasm] <-> 2-KETOGLUTARATE [cytoplasm] + H+ [mitochondrion] + THREO-DS-ISO-CITRATE [mitochondrion] | several | - | - | -
2KG_MAL_mc | 2-KETOGLUTARATE [mitochondrion] + L-Malate [cytoplasm] <-> 2-KETOGLUTARATE [cytoplasm] + L-Malate [mitochondrion] | several | - | - | -
2KG_OAA_mc | 2-KETOGLUTARATE [mitochondrion] + OXALACETIC_ACID [cytoplasm] <-> 2-KETOGLUTARATE [cytoplasm] + OXALACETIC_ACID [mitochondrion] | several | - | - | -
2KG_SUC_mc | 2-KETOGLUTARATE [mitochondrion] + Succinate [cytoplasm] <-> 2-KETOGLUTARATE [cytoplasm] + Succinate [mitochondrion] | several | - | - | -
2_KETOGLUTARATE_xc | 2-KETOGLUTARATE [peroxisome] <-> 2-KETOGLUTARATE [cytoplasm] | several | - | - | -
MAL_SUC_mc | L-Malate [mitochondrion] + Succinate [cytoplasm] <-> L-Malate [cytoplasm] + Succinate [mitochondrion] | several | - | - | -
MAL_ACONITATE_mc | CIS-ACONITATE [cytoplasm] + L-Malate [mitochondrion] + H+ [cytoplasm] <-> CIS-ACONITATE [mitochondrion] + L-Malate [cytoplasm] + H+ [mitochondrion] | several | - | - | -
CIT_ACONITATE_mc | CIS-ACONITATE [cytoplasm] + Citrate [mitochondrion] <-> CIS-ACONITATE [mitochondrion] + Citrate [cytoplasm] | several | - | - | -
ISOCITRATE_ACONITATE_mc | CIS-ACONITATE [cytoplasm] + THREO-DS-ISO-CITRATE [mitochondrion] <-> CIS-ACONITATE [mitochondrion] + THREO-DS-ISO-CITRATE [cytoplasm] | several | - | - | -
OAA_ACONITATE_mc | CIS-ACONITATE [cytoplasm] + OXALACETIC_ACID [mitochondrion] + H+ [cytoplasm] <-> CIS-ACONITATE [mitochondrion] + OXALACETIC_ACID [cytoplasm] + H+ [mitochondrion] | several | - | - | -
SUC_ACONITATE_mc | CIS-ACONITATE [cytoplasm] + H+ [cytoplasm] + Succinate [mitochondrion] <-> CIS-ACONITATE [mitochondrion] + H+ [mitochondrion] + Succinate [cytoplasm] | several | - | - | -
OAA_SUC_mc | OXALACETIC_ACID [mitochondrion] + Succinate [cytoplasm] <-> OXALACETIC_ACID [cytoplasm] + Succinate [mitochondrion] | several | - | - | -
OAA_CIT_mc | Citrate [cytoplasm] + OXALACETIC_ACID [mitochondrion] + H+ [cytoplasm] <-> Citrate [mitochondrion] + OXALACETIC_ACID [cytoplasm] + H+ [mitochondrion] | several | - | - | -
CIT_ISOCITRATE_mc | Citrate [mitochondrion] + THREO-DS-ISO-CITRATE [cytoplasm] <-> Citrate [cytoplasm] + THREO-DS-ISO-CITRATE [mitochondrion] | several | - | - | -
CIT_PROTON_vc | Citrate [cytoplasm] -> Citrate [vacuole] | several | - | - | -
CIT_PROTON_rev_vc | Citrate [vacuole] + 2 H+ [vacuole] -> Citrate [cytoplasm] + 2 H+ [cytoplasm] | several | - | - | -
CIT_xc | Citrate [peroxisome] <-> Citrate [cytoplasm] | several | - | - | -
MAL_CIT_mc | Citrate [cytoplasm] + L-Malate [mitochondrion] + H+ [cytoplasm] <-> Citrate [mitochondrion] + L-Malate [cytoplasm] + H+ [mitochondrion] | several | - | - | -
SUC_CIT_mc | Citrate [cytoplasm] + H+ [cytoplasm] + Succinate [mitochondrion] <-> Citrate [mitochondrion] + H+ [mitochondrion] + Succinate [cytoplasm] | several | - | - | -
SUC_FUM_mc | Fumarate [cytoplasm] + Succinate [mitochondrion] <-> Fumarate [mitochondrion] + Succinate [cytoplasm] | several | - | - | -
SUC_ISOCITRATE_mc | H+ [cytoplasm] + Succinate [mitochondrion] + THREO-DS-ISO-CITRATE [cytoplasm] <-> H+ [mitochondrion] + Succinate [cytoplasm] + THREO-DS-ISO-CITRATE [mitochondrion] | several | - | - | -
SUC_Pi_mc | Pi [cytoplasm] + Succinate [mitochondrion] <-> Pi [mitochondrion] + Succinate [cytoplasm] | several | - | - | -
SUC_SO4_mc | Succinate [mitochondrion] + Sulfate [cytoplasm] <-> Succinate [cytoplasm] + Sulfate [mitochondrion] | several | - | - | -
SUC_xc | Succinate [peroxisome] <-> Succinate [cytoplasm] | several | - | - | -
MAL_SO4_mc | L-Malate [mitochondrion] + Sulfate [cytoplasm] <-> L-Malate [cytoplasm] + Sulfate [mitochondrion] | several | - | - | -
MAL CIT reverse vc | Citrate [vacuole] + L-Malate [cytoplasm] -> Citrate [cytoplasm] + L-Malate [vacuole] | several | - | - | -
MAL_CIT_vc | Citrate [cytoplasm] + L-Malate [vacuole] -> Citrate [vacuole] + L-Malate [cytoplasm] | several | - | - | -
MAL_ISOCITRATE_mc | L-Malate [mitochondrion] + H+ [cytoplasm] + THREO-DS-ISO-CITRATE [cytoplasm] <-> L-Malate [cytoplasm] + H+ [mitochondrion] + THREO-DS-ISO-CITRATE [mitochondrion] | several | - | - | -
MAL_PROTON_vc | L-Malate [cytoplasm] -> L-Malate [vacuole] | several | - | - | -
MAL_PROTON_rev_vc | L-Malate [vacuole] + H+ [vacuole] -> L-Malate [cytoplasm] + H+ [cytoplasm] | several | - | - | -
MAL_Pi_mc | L-Malate [mitochondrion] + Pi [cytoplasm] <-> L-Malate [cytoplasm] + Pi [mitochondrion] | several | - | - | -
MAL_xc | L-Malate [peroxisome] <-> L-Malate [cytoplasm] | several | - | - | -
OAA_MAL_mc | L-Malate [cytoplasm] + OXALACETIC_ACID [mitochondrion] <-> L-Malate [mitochondrion] + OXALACETIC_ACID [cytoplasm] | several | - | - | -
OAA_ISOCITRATE_mc | OXALACETIC_ACID [mitochondrion] + H+ [cytoplasm] + THREO-DS-ISO-CITRATE [cytoplasm] <-> OXALACETIC_ACID [cytoplasm] + H+ [mitochondrion] + THREO-DS-ISO-CITRATE [mitochondrion] | several | - | - | -
OAA_MAL_pc | L-Malate [cytoplasm] + OXALACETIC_ACID [plastid] <-> L-Malate [plastid] + OXALACETIC_ACID [cytoplasm] | several | - | - | -
OAA_Pi_mc | OXALACETIC_ACID [mitochondrion] + Pi [cytoplasm] <-> OXALACETIC_ACID [cytoplasm] + Pi [mitochondrion] | several | - | - | -
OAA_SO4_mc | OXALACETIC_ACID [mitochondrion] + Sulfate [cytoplasm] <-> OXALACETIC_ACID [cytoplasm] + Sulfate [mitochondrion] | several | - | - | -
OAA_xc | OXALACETIC_ACID [peroxisome] <-> OXALACETIC_ACID [cytoplasm] | several | - | - | -
ISOCITRATE-DEHYDROGENASE-NAD+-RXN:Isocitrate dehydrogenase (NAD+) | NAD + THREO-DS-ISO-CITRATE -> 2-KETOGLUTARATE + CARBON-DIOXIDE + NADH | mitochondrion | 1.1.1.41 | - | -
2OXOGLUTARATEDEH-RXN:NIL | 2-KETOGLUTARATE + CO-A + NAD -> CARBON-DIOXIDE + NADH + SUC-COA | mitochondrion | - | - | -
CO2_mc | CARBON-DIOXIDE [mitochondrion] <-> CARBON-DIOXIDE [cytoplasm] | several | - | - | -
CO2_ec | CARBON-DIOXIDE [extracellular] <-> CARBON-DIOXIDE [cytoplasm] | several | - | - | -
CO2_pc | CARBON-DIOXIDE [plastid] <-> CARBON-DIOXIDE [cytoplasm] | several | - | - | -
CO2_xc | CARBON-DIOXIDE [peroxisome] <-> CARBON-DIOXIDE [cytoplasm] | several | - | - | -
SUCCINATE_COA_LIGASE_GDP_FORMING_RXN_m | GDP + Pi + SUC-COA -> CO-A + GTP + Succinate | mitochondrion | - | - | -
1.2.1.25-RXN | 2-KETO-ISOVALERATE + CO-A + NAD -> CARBON-DIOXIDE + ISOBUTYRYL-COA + NADH | mitochondrion | - | - | -
ISOBUTYRYL-COA_mc | ISOBUTYRYL-COA [mitochondrion] <-> ISOBUTYRYL-COA [cytoplasm] | several | - | - | -
ISOBUTYRYL-COA_xc | ISOBUTYRYL-COA [peroxisome] <-> ISOBUTYRYL-COA [cytoplasm] | several | - | - | -
GLUTACONYL_COA_mc | CO-A [cytoplasm] + GLUTACONYL-COA [mitochondrion] <-> CO-A [mitochondrion] + GLUTACONYL-COA [cytoplasm] | several | - | - | -
RXN-11213 | CH3-MALONATE-S-ALD + CO-A + NAD + H2O -> H2CO3 + NADH + PROPIONYL-COA + H+ | mitochondrion | - | - | -
PROPIONYL-COA_mc | PROPIONYL-COA [mitochondrion] <-> PROPIONYL-COA [cytoplasm] | several | - | - | -
PROPIONYL-COA_xc | PROPIONYL-COA [peroxisome] <-> PROPIONYL-COA [cytoplasm] | several | - | - | -
RXN-9958 | CO-A + MALONATE-S-ALD + NAD -> ACETYL-COA + CARBON-DIOXIDE + NADH | mitochondrion | - | - | -
GLUTACONYL_COA_xc | CO-A [cytoplasm] + GLUTACONYL-COA [peroxisome] <-> CO-A [peroxisome] + GLUTACONYL-COA [cytoplasm] | several | - | - | -
Beta-Oxidation | ATP + 8 CO-A + 7 NAD + 7 OXYGEN-MOLECULE + Palmitate + 7 H2O -> 8 ACETYL-COA + AMP + 7 HYDROGEN-PEROXIDE + 7 NADH + PPi + 7 H+ | peroxisome | - | - | -
SUCCINYL-COA-HYDROLASE-RXN:Succinyl-CoA hydrolase | SUC-COA + H2O -> CO-A + H+ + Succinate | mitochondrion | 3.1.2.3 | - | -
THREO_DS_ISO_CITRATE_xc | THREO-DS-ISO-CITRATE [peroxisome] <-> THREO-DS-ISO-CITRATE [cytoplasm] | several | - | - | -
LYS_PROTON_vc | L-Lysine [cytoplasm] + H+ [vacuole] -> L-Lysine [vacuole] + H+ [cytoplasm] | several | - | - | -
LYS_PROTON_rev_vc | L-Lysine [vacuole] + H+ [vacuole] -> L-Lysine [cytoplasm] + H+ [cytoplasm] | several | - | - | -
LYS_pc | L-Lysine [plastid] <-> L-Lysine [cytoplasm] | several | - | - | -
ORNITHINE_CITRULLINE_pc | L-CITRULLINE [cytoplasm] + L-ORNITHINE [plastid] <-> L-CITRULLINE [plastid] + L-ORNITHINE [cytoplasm] | several | - | - | -
L_CITRULLINE_pc | L-CITRULLINE [plastid] <-> L-CITRULLINE [cytoplasm] | several | - | - | -
ATP_ADP_Pi_pc | ADP [cytoplasm] + ATP [plastid] + Pi [cytoplasm] <-> ADP [plastid] + ATP [cytoplasm] + Pi [plastid] | several | - | - | -
ATP_ADP_mc | ADP [cytoplasm] + ATP [mitochondrion] <-> ADP [mitochondrion] + ATP [cytoplasm] | several | - | - | -
ATP_AMP_mc | AMP [cytoplasm] + ATP [mitochondrion] <-> AMP [mitochondrion] + ATP [cytoplasm] | several | - | - | -
ATP_pc | ATP [plastid] <-> ATP [cytoplasm] | several | - | - | -
ATPase_tx | ATP + H2O -> ADP + H+ + Pi | cytoplasm | - | - | -
Phytenate transport | phytenate [peroxisome] <-> phytenate [cytoplasm] | several | - | - | -
Phytenate transport | phytenate [plastid] <-> phytenate [cytoplasm] | several | - | - | -
CYS_mc | L-Cysteine [mitochondrion] <-> L-Cysteine [cytoplasm] | several | - | - | -
CYS_PROTON_vc | L-Cysteine [cytoplasm] + H+ [vacuole] -> L-Cysteine [vacuole] + H+ [cytoplasm] | several | - | - | -
CYS_PROTON_rev_vc | L-Cysteine [vacuole] + H+ [vacuole] -> L-Cysteine [cytoplasm] + H+ [cytoplasm] | several | - | - | -
Ca_ec | CAII [extracellular] -> CAII [cytoplasm] | several | - | - | -
CA2_rev_vc | CAII [cytoplasm] + 3 H+ [vacuole] -> CAII [vacuole] + 3 H+ [cytoplasm] | several | - | - | -
Biomass_tx | 0.88 CAII [vacuole] + 1.8 KI [vacuole] + 0.58 MGII [vacuole] + 0.232604 pALA [cytoplasm] + 0.177173 pARG [cytoplasm] + 0.144716 pASN [cytoplasm] + 0.385554 pASP [cytoplasm] + 0.132549 pGLN [cytoplasm] + 0.226147 pGLU [cytoplasm] + 0.230941 pGLY [cytoplasm] + 0.167373 pHIS [cytoplasm] + 0.145426 pILE [cytoplasm] + 0.00534007 pLEU [cytoplasm] + 0.341537 pLYS [cytoplasm] + 0.142032 pMET [cytoplasm] + 0.198098 pPHE [cytoplasm] + 0.33684 pSER [cytoplasm] + 0.236522 pTHR [cytoplasm] + 0.207132 pTYR [cytoplasm] + 0.158572 pVAL [cytoplasm] -> | several | - | - | -
DHAP_Pi_pc | DIHYDROXY-ACETONE-PHOSPHATE [plastid] + Pi [cytoplasm] <-> DIHYDROXY-ACETONE-PHOSPHATE [cytoplasm] + Pi [plastid] | several | - | - | -
DHAP_3PGA_pc | DIHYDROXY-ACETONE-PHOSPHATE [plastid] + 3-Phosphoglycerate [cytoplasm] <-> DIHYDROXY-ACETONE-PHOSPHATE [cytoplasm] + 3-Phosphoglycerate [plastid] | several | - | - | -
3PGA_Pi_pc | 3-Phosphoglycerate [plastid] + Pi [cytoplasm] <-> 3-Phosphoglycerate [cytoplasm] + Pi [plastid] | several | - | - | -
GAP_3PGA_pc | 3-Phosphoglycerate [cytoplasm] + Glyceraldehyde3-phosphate [plastid] <-> 3-Phosphoglycerate [plastid] + Glyceraldehyde3-phosphate [cytoplasm] | several | - | - | -
GAP_Pi_pc | Glyceraldehyde3-phosphate [plastid] + Pi [cytoplasm] <-> Glyceraldehyde3-phosphate [cytoplasm] + Pi [plastid] | several | - | - | -
DIACYLGLYCEROL_pr | 1,2-Diacyl-sn-glycerol [plastid] <-> 1,2-Diacyl-sn-glycerol [endoplasmic reticulum] | several | - | - | -
dTMP_mc | dTMP [mitochondrion] <-> dTMP [cytoplasm] | several | - | - | -
DTMPKI-RXN:Thymidylate kinase | ATP + dTMP -> ADP + dTDP | cytoplasm | 2.7.4.9 | - | -
DTDPKIN-RXN:NIL | ATP + dTDP -> ADP + dTTP | cytoplasm | 2.7.4.6 | - | -
dUMP_mc | dUMP [mitochondrion] <-> dUMP [cytoplasm] | several | - | - | -
dUMP_pc | dUMP [plastid] <-> dUMP [cytoplasm] | several | - | - | -
FORMATE_mc | Formate [mitochondrion] <-> Formate [cytoplasm] | several | - | - | -
FORMATE_pc | Formate [plastid] <-> Formate [cytoplasm] | several | - | - | -
FUM_pc | Fumarate [plastid] <-> Fumarate [cytoplasm] | several | - | - | -
FUM_PROTON_vc | Fumarate [cytoplasm] + 2 H+ [vacuole] <-> Fumarate [vacuole] + 2 H+ [cytoplasm] | several | - | - | -
Fatty_Acids_pc | Fatty-Acids [plastid] <-> Fatty-Acids [cytoplasm] | several | - | - | -
G6P_Pi_pc | GLC-6-P [plastid] + Pi [cytoplasm] <-> GLC-6-P [cytoplasm] + Pi [plastid] | several | - | - | -
HYPO GGPP biosynthesis | prenyl diphosphate + 3 DELTA3-ISOPENTENYL-PP -> GERANYLGERANYL-PP + 3 PPi | plastid | - | - | -
HYPO phytol biosynthesis | GERANYLGERANYL-PP + 3 NADPH + 3 H+ + H2O -> 3 NADP + Phytol + PPi | plastid | - | - | -
HYPO Phytol -greater_than Phytenate | 2 NAD + Phytol + H2O -> phytenate + 2 NADH + 3 H+ | plastid | - | - | -
HYPO lycopene biosynthesis | 2 GERANYLGERANYL-PP + 4 PLASTOQUINONE -> all-trans-lycopene + 4 PLASTOQUINOL_1 + 2 PPi | plastid | - | - | -
PLASTOQUINOL--PLASTOCYANIN-REDUCTASE-RXN:Plastoquinol--plastocyanin reductase | 2 Oxidized_Plastocyanins [plastid] + PLASTOQUINOL_1 [plastid] + 2 H+ [plastid] -> PLASTOQUINONE [plastid] + 4 H+ [thylakoid] + 2 Plastocyanin_Reduced [plastid] | several | 1.10.99.1 | - | -
Ferredoxin_Plastoquinone_Reductase_p | PLASTOQUINONE + 2 H+ + 2 Reduced_ferredoxins -> 2 Oxidized_ferredoxins + PLASTOQUINOL_1 | plastid | - | - | -
Plastoquinol_Oxidase_p | OXYGEN-MOLECULE + 2 PLASTOQUINOL_1 -> 2 PLASTOQUINONE + 2 H2O | plastid | - | - | -
NADPH_Dehydrogenase_p | PLASTOQUINONE [plastid] + 6 H+ [plastid] + 2 Reduced_ferredoxins [plastid] -> 2 Oxidized_ferredoxins [plastid] + PLASTOQUINOL_1 [plastid] + 4 H+ [thylakoid] | several | - | - | -
GLC_ec | beta-D-Glucose [extracellular] + H+ [extracellular] -> beta-D-Glucose [cytoplasm] + H+ [cytoplasm] | several | - | - | -
GLC_PROTON_rev_vc | beta-D-Glucose [cytoplasm] + H+ [vacuole] -> beta-D-Glucose [vacuole] + H+ [cytoplasm] | several | - | - | -
GLC_vc | beta-D-Glucose [vacuole] -> beta-D-Glucose [cytoplasm] | several | - | - | -
GLC_pc | beta-D-Glucose [plastid] <-> beta-D-Glucose [cytoplasm] | several | - | - | -
MALTODEG-RXN:NIL | MALTOSE <-> beta-D-Glucose + Heteroglycans | cytoplasm | - | - | -
RXN0-5184:Phosphorylase | Heteroglycans + Pi <-> GLC-1-P | cytoplasm | 2.4.1.1 | - | -